Histidine metabolism in an organism or community that the file does not name
Subsystem of Faecalibacterium_SEED_model (itsamit/Type-2-diabetes), a genome-scale metabolic model of an organism or community that the file does not name. It holds 12 reactions and 10 genes.
The model file names no subsystems; reactions are grouped by the subsystem or pathway that their identifiers have in BiGG, VMH, KEGG or MetaCyc, so a group may be only a fragment of its pathway.

1. 5-Amino-2-oxopentanoate:2-oxoglutarate aminotransferase, EC 2.6.1.9
   2-Oxoglutarate + L-histidinol-phosphate ⇌ L-Glutamate + imidazole acetol-phosphate  (cytosol_0)
   Genes: unknown gene and (fig|6666666.1102738.peg.1854)

2. N-Formimino-L-glutamate formiminohydrolase, EC 3.5.3.8
   L-Glutamate + Formamide → H2O + N-Formimino-L-glutamate  (cytosol_0)
   Genes: fig|6666666.1102738.peg.2187

3. 5-Formiminotetrahydrofolate:L-glutamate N-formiminotransferase, EC 2.1.2.5
   L-Glutamate + 5-Formiminotetrahydrofolate ⇌ Tetrahydrofolate + N-Formimino-L-glutamate  (cytosol_0)
   Genes: fig|6666666.1102738.peg.252

4. 1 5 phospho D ribosyl ATP diphosphate phospho alpha D ribosyl transferase, EC 2.4.2.17
   ATP + PRPP → PPi + H+ + Phosphoribosyl-ATP  (cytosol_0)
   Genes: unknown gene and (fig|6666666.1102738.peg.1852)

5. Phosphoribosyl-ATP pyrophosphohydrolase, EC 3.6.1.31
   H2O + Phosphoribosyl-ATP → PPi + 2 H+ + Phosphoribosyl-AMP  (cytosol_0)
   Genes: (fig|6666666.1102738.peg.1859) and (fig|6666666.1102738.peg.1859)

6. 1-(5-phospho-D-ribosyl)-AMP 1,6-hydrolase, EC 3.5.4.19
   H2O + Phosphoribosyl-AMP ⇌ phosphoribosylformiminoaicar-phosphate  (cytosol_0)
   Genes: (fig|6666666.1102738.peg.1859) and (fig|6666666.1102738.peg.1859)

7. N 5 Phospho D ribosylformimino 5 amino 1 5 phospho D ribosyl 4 imidazolecarboxamide ketol isomerase, EC 5.3.1.16
   H+ + phosphoribosylformiminoaicar-phosphate ⇌ phosphoribulosylformimino-AICAR-phosphate  (cytosol_0)
   Genes: fig|6666666.1102738.peg.1857

8. Imidazole-glycerol-3-phosphate synthase, EC 2.4.2.-, 4.1.3.-, 4.3.2.10
   L-Glutamine + phosphoribulosylformimino-AICAR-phosphate → L-Glutamate + 2 H+ + D-erythro-imidazol-glycerol-phosphate + AICAR  (cytosol_0)
   Genes: unknown gene and (fig|6666666.1102738.peg.1858)

9. D-erythro-1-(Imidazol-4-yl)glycerol 3-phosphate hydro-lyase, EC 4.2.1.19
   D-erythro-imidazol-glycerol-phosphate → H2O + imidazole acetol-phosphate  (cytosol_0)
   Genes: fig|6666666.1102738.peg.1855

10. L-Histidinol-phosphate phosphohydrolase, EC 3.1.3.15
   H2O + L-histidinol-phosphate → Phosphate + L-Histidinol  (cytosol_0)
   Genes: fig|6666666.1102738.peg.1860

11. L-Histidinol:NAD+ oxidoreductase, EC 1.1.1.23
   NAD + L-Histidinol ⇌ NADH + H+ + L-Histidinal  (cytosol_0)
   Genes: fig|6666666.1102738.peg.1853 or fig|6666666.1102738.peg.1853

12. L-Histidinal:NAD+ oxidoreductase, EC 1.1.1.23
   H2O + NAD + L-Histidinal → NADH + 2 H+ + L-Histidine  (cytosol_0)
   Genes: fig|6666666.1102738.peg.1853 or fig|6666666.1102738.peg.1853

Genes: fig|6666666.1102738.peg.1854, fig|6666666.1102738.peg.1852, fig|6666666.1102738.peg.1860, fig|6666666.1102738.peg.1853, fig|6666666.1102738.peg.1859, fig|6666666.1102738.peg.1857, fig|6666666.1102738.peg.1858, fig|6666666.1102738.peg.2187, fig|6666666.1102738.peg.1855, fig|6666666.1102738.peg.252